Fatty Acid Biosynthesis (SMP0434809)

Organism: Escherichia coli (strain SE11)
Category: Metabolite Pathway / Metabolic
Propagated by homology from SMP0000919

Description:
The fatty acid biosynthesis starts from acetyl-CoA reacting either with a holo-[acp] through a 3-oxoacyl-[acp] synthase 3 resulting in an acetyl-[acp] or react with hydrogen carbonate through an ATP driven acetyl-CoA carboxylase resulting in a malonyl-CoA. Malonyl-CoA reacts with a holo-acp] through a malonyl-CoA-ACP transacylase resulting in a malonyl-[acp]. This compound can react with a KASI protein resulting in an acetyl-[acp]. A malonyl-[acp] can also react with an acetyl-[acp] through KASI and KASII or with acetyl-CoA through a beta-ketoacyl-ACP synthase to produce an acetoacetyl-[acp]. An acetoacetyl-[acp] is also known as a 3-oxoacyl-[acp]. A 3-oxoacyl-[acp] is reduced through a NDPH mediated 3-oxoacyl-[acp] reductase resulting in a (3R)-3-hydroxyacyl-[acp] (R3 hydroxydecanoyl-[acp]) which can either join the fatty acid metabolism, be dehydrated by an 3R-hydroxymyristoyl-[acp] dehydratase to produce a trans-2-enoyl-[acp] or be dehydrated by a hydroxydecanoyl-[acp] to produce a trans-delta2 decenoyl-[acp]. Trans-2-enoyl-[acp] is reduced by a NADH driven enoyl-[acp] reductase resulting in a 2,3,4-saturated fatty acyl-[acp]. This product then reacts with malonyl-[acp] through KASI and KASII resulting in a holo-acyl carrier protein and a 3- oxoacyl-[acp]. Trans-delta2 decenoyl-[acp] reacts with a 3-hydroxydecanoyl-[acp] dehydrase producing a cis-delta 3-decenoyl-ACP. This product then reacts with KASI to produce a 3-oxo-cis-delta5-dodecenoyl-[acp], which in turn is reduced by a NADPH driven 3-oxoacyl-[acp] resulting in a 3R-hydroxy cis delta5-dodecenoyl-acp. This product is dehydrated by a (3R)-hydroxymyristoyl-[acp] dehydratase resulting in a trans-delta 3- cis-delta 5-dodecenoyl-[acp] which in turn is reduced by a NADH driven enoyl-[acp] reductase resulting in a cis-delta5-dodecenoyl-acp which becomes a metabolite of fatty acid metabolism